Pathway: Thiamine metabolism - Bifidobacterium adolescentis 22L
KEGG pathway badl00730
Organism: Bifidobacterium adolescentis 22L (Prokaryotes > Bacteria > Actinomycetota > Bifidobacterium)
Projected from a reference pathway through KEGG orthologs, so not all of it need apply to this organism.
Class: Metabolism > Metabolism of cofactors and vitamins

Thiamine salvage pathway, HMP/HET => TMP (module M00899, complete in this genome):
1. 5-(2-Hydroxyethyl)-4-methylthiazole => 4-Methyl-5-(2-phosphooxyethyl)thiazole. ATP + 5-(2-Hydroxyethyl)-4-methylthiazole <=> ADP + 4-Methyl-5-(2-phosphooxyethyl)thiazole (R04448, EC 2.7.1.50). Catalysed by hydroxyethylthiazole kinase: BADO_1277.
2. New starting compound: 4-Amino-5-hydroxymethyl-2-methylpyrimidine => 4-Amino-2-methyl-5-(phosphooxymethyl)pyrimidine. ATP + 4-Amino-5-hydroxymethyl-2-methylpyrimidine <=> ADP + 4-Amino-2-methyl-5-(phosphooxymethyl)pyrimidine (R03471, EC 2.7.1.49). Catalysed by hydroxymethylpyrimidine/phosphomethylpyrimidine kinase: BADO_1279.
3. 4-Amino-2-methyl-5-(phosphooxymethyl)pyrimidine => 4-Amino-5-hydroxymethyl-2-methylpyrimidine diphosphate. ATP + 4-Amino-2-methyl-5-(phosphooxymethyl)pyrimidine <=> ADP + 4-Amino-5-hydroxymethyl-2-methylpyrimidine diphosphate (R04509, EC 2.7.4.7). Catalysed by hydroxymethylpyrimidine/phosphomethylpyrimidine kinase: BADO_1279.
4. 4-Amino-5-hydroxymethyl-2-methylpyrimidine diphosphate + 4-Methyl-5-(2-phosphooxyethyl)thiazole => Thiamin monophosphate. 4-Amino-5-hydroxymethyl-2-methylpyrimidine diphosphate + 4-Methyl-5-(2-phosphooxyethyl)thiazole <=> Diphosphate + Thiamin monophosphate (R03223, EC 2.5.1.3). Catalysed by thiamine-phosphate pyrophosphorylase: BADO_1278.

Further reactions:
- Sulfur-carrier protein => Adenylyl-[sulfur-carrier protein]. Sulfur-carrier protein + ATP <=> Adenylyl-[sulfur-carrier protein] + Diphosphate (R07459, EC 2.7.7.73). Catalysed by sulfur carrier protein ThiS adenylyltransferase: BADO_0099.
- 1-Deoxy-D-xylulose 5-phosphate + Iminoglycine + Thiocarboxy-[sulfur-carrier protein] => 2-[(2R,5Z)-2-Carboxy-4-methylthiazol-5(2H)-ylidene]ethyl phosphate. 1-Deoxy-D-xylulose 5-phosphate + Iminoglycine + Thiocarboxy-[sulfur-carrier protein] <=> 2-[(2R,5Z)-2-Carboxy-4-methylthiazol-5(2H)-ylidene]ethyl phosphate + Sulfur-carrier protein + 2 H2O (R10247, EC 2.8.1.10). Catalysed by thiazole synthase: BADO_0098.
- 4-Amino-5-hydroxymethyl-2-methylpyrimidine diphosphate + 2-(2-Carboxy-4-methylthiazol-5-yl)ethyl phosphate => Thiamin monophosphate. 4-Amino-5-hydroxymethyl-2-methylpyrimidine diphosphate + 2-(2-Carboxy-4-methylthiazol-5-yl)ethyl phosphate <=> Thiamin monophosphate + Diphosphate + CO2 (R10712, EC 2.5.1.3). Catalysed by thiamine-phosphate pyrophosphorylase: BADO_1278.
- Thiamin monophosphate => Thiamine. Thiamin monophosphate + H2O <=> Thiamine + Orthophosphate (R02135, EC 3.1.3.1). Catalysed by alkaline phosphatase: BADO_1460.
- Thiamine => Thiamin diphosphate. ATP + Thiamine <=> AMP + Thiamin diphosphate (R00619, EC 2.7.6.2). Catalysed by thiamine pyrophosphokinase: BADO_1129.
- Thiamin diphosphate => Thiamin triphosphate. Thiamin diphosphate + ADP <=> Thiamin triphosphate + AMP (R11319, EC 2.7.4.3). Catalysed by adenylate kinase: BADO_0349.
- Thiamine => 4-Amino-5-hydroxymethyl-2-methylpyrimidine + 5-(2-Hydroxyethyl)-4-methylthiazole. Thiamine + H2O <=> 4-Amino-5-hydroxymethyl-2-methylpyrimidine + 5-(2-Hydroxyethyl)-4-methylthiazole + H+ (R02133, EC 3.5.99.2). Catalysed by thiaminase (transcriptional activator TenA): BADO_0929, BADO_1016.
- 4-Amino-5-aminomethyl-2-methylpyrimidine => 4-Amino-5-hydroxymethyl-2-methylpyrimidine. 4-Amino-5-aminomethyl-2-methylpyrimidine + H2O <=> 4-Amino-5-hydroxymethyl-2-methylpyrimidine + Ammonia (R09993, EC 3.5.99.2). Catalysed by thiaminase (transcriptional activator TenA): BADO_0929, BADO_1016.
- D-Glyceraldehyde 3-phosphate + Pyruvate => 1-Deoxy-D-xylulose 5-phosphate. Pyruvate + D-Glyceraldehyde 3-phosphate <=> 1-Deoxy-D-xylulose 5-phosphate + CO2 (R05636, EC 2.2.1.7). Catalysed by 1-deoxy-D-xylulose-5-phosphate synthase: BADO_0525.

Modules complete in this genome:
- Thiamine salvage pathway, HMP/HET => TMP (M00899)
